One subsystem of AGORA2 Acinetobacter baumannii NIPH 67, a genome-scale metabolic model of Acinetobacter baumannii NIPH 67, version 2.01: 19 reactions and 19 genes.

- L-aspartate + H2O + O2 => Hydrogen peroxide + Ammonium + Oxaloacetate in the cytosol. L-aspartate oxidase (EC 1.4.3.16), encoded by F917_RS08660.
- L-aspartate + Fumarate => H+ + Iminoaspartate + Succinate in the cytosol. L-aspartate oxidase (EC 1.4.3.16), no gene assigned.
- Dihydroxyacetone phosphate + Iminoaspartate => 2 H2O + phosphate + quinolinate(2-) in the cytosol. quinolinate synthase (EC 4.1.99.-), encoded by 1217627.3.3034.peg.
- 2 H+ + 5-Phospho-alpha-D-ribose 1-diphosphate + quinolinate(2-) => CO2 + Nicotinate D-ribonucleotide + Diphosphate in the cytosol. Nicotinate-Nucleotide Diphosphorylase (Carboxylating) (EC 2.4.2.19), encoded by 1217627.3.3593.peg.
- ATP + H+ + Nicotinate D-ribonucleotide => Deamino-NAD+ + Diphosphate in the cytosol. Nicotinate-Nucleotide Adenylyltransferase (EC 2.7.7.1, 2.7.7.18), encoded by 1217627.3.853_6.peg.
- ATP + Deamino-NAD+ + Ammonium => AMP + H+ + NAD+ + Diphosphate in the cytosol. NAD synthase (nh3) (EC 6.3.1.5, 6.3.5.1), encoded by 1217627.3.2896.peg.
- ATP + Deamino-NAD+ + L-glutamine + H2O => AMP + L-glutamate + H+ + NAD+ + Diphosphate in the cytosol. NAD Synthase (Glutamine-Hydrolysing) (EC 6.3.5.1), encoded by F917_RS18645.
- 5,6-Dimethylbenzimidazole + Nicotinate D-ribonucleotide => N1-(5-Phospho-alpha-D-ribosyl)-5,6-dimethylbenzimidazole + H+ + Nicotinate in the cytosol. Nicotinate-nucleotide dimethylbenzimidazole phosphoribosyltransferase (EC 2.4.2.21), encoded by F917_RS14035.
- H+ + Nicotinate + 5-Phospho-alpha-D-ribose 1-diphosphate => Nicotinate D-ribonucleotide + Diphosphate in the cytosol. NAPRTase (EC 2.4.2.11), encoded by F917_RS04720.
- H2O + Nicotinate D-ribonucleotide => Nicotinate D-ribonucleoside + phosphate in the cytosol. Nicotinate D-Ribonucleotide Phosphohydrolase (EC 3.1.3.-, 3.1.3.5), encoded by F917_RS13380.
- H+ + Nicotinate + alpha-D-Ribose 1-phosphate <=> Nicotinate D-ribonucleoside + phosphate in the cytosol. nucleotide phosphatase (EC 2.4.2.1), encoded by F917_RS04560.
- L-aspartate + O2 => Hydrogen peroxide + H+ + Iminoaspartate in the cytosol. L-aspartate oxidase (EC 1.4.3.16), encoded by 1217627.3.873.peg.
- ATP + NAD+ => ADP + H+ + NADP+ in the cytosol. NAD Kinase (EC 2.7.1.23), encoded by F917_RS09855.
- dTTP + NAD+ => dTDP + H+ + NADP+ in the cytosol. NAD kinase (dTTP) (EC 2.7.1.23), encoded by F917_RS09855.
- phosphate + N-Ribosylnicotinamide <=> H+ + Nicotinamide + alpha-D-Ribose 1-phosphate in the cytosol. Purine-Nucleoside Phosphorylase (EC 2.4.2.-, 2.4.2.1), encoded by F917_RS04560.
- H+ + Nicotinamide + 5-Phospho-alpha-D-ribose 1-diphosphate => NMN + Diphosphate in the cytosol. Nicotinamide Ribotide (NMN) Synthetase (EC 2.4.2.12), encoded by F917_RS12790.
- ATP + H+ + NMN => NAD+ + Diphosphate in the cytosol. nicotinamide-nucleotide adenylyltransferase (EC 2.7.7.1, 2.7.7.18), encoded by F917_RS08565.
- H2O + Nicotinamide => Nicotinate + Ammonium in the cytosol. nicotinamidase (EC 3.5.1.19), encoded by F917_RS04545.
- NAD+ + NADPH <=> NADH + NADP+ in the cytosol. NAD(P) transhydrogenase (B-specific) (EC 1.6.1.1), encoded by F917_RS09605 or (F917_RS19830 or F917_RS19835) or F917_RS19825.

Genes: F917_RS08660, 1217627.3.873.peg, F917_RS09855, 1217627.3.2896.peg, F917_RS18645, F917_RS04720, F917_RS08565, F917_RS12790, F917_RS04545, 1217627.3.853_6.peg, F917_RS14035, 1217627.3.3593.peg, F917_RS04560, F917_RS13380, 1217627.3.3034.peg, F917_RS09605, F917_RS19830, F917_RS19835, F917_RS19825

Subsystem: NAD metabolism